ecModel_batch (SysBioChalmers/EnzymeConstrained_humanModels): Fatty acid oxidation (part 4 of 7)
Organism: Homo sapiens
1078 reactions and 69 genes.

reaction | equation | compartment | EC | gene rule | PMID
Fatty Acid Beta Oxidation (C16->C14), Peroxisomal (No1) | CoA [peroxisome] + H2O [peroxisome] + NAD+ [peroxisome] + O2 [peroxisome] + palmitoyl-CoA [peroxisome] + 1.5288e-07 prot_Q08426 [extracellular] + 1.5288e-07 prot_Q15067 [extracellular] + 1.5288e-07 prot_P09110 [extracellular] + 1.5288e-07 prot_P51659 [extracellular] => acetyl-CoA [peroxisome] + H+ [peroxisome] + H2O2 [peroxisome] + myristoyl-CoA [peroxisome] + NADH [peroxisome] | several | - | ACAA1 and EHHADH and HSD17B4 and ACOX1 | -
Fatty Acid Beta Oxidation (C14->C12), Peroxisomal (No1) | CoA [peroxisome] + H2O [peroxisome] + myristoyl-CoA [peroxisome] + NAD+ [peroxisome] + O2 [peroxisome] + 1.5288e-07 prot_Q08426 [extracellular] + 1.5288e-07 prot_Q15067 [extracellular] + 1.5288e-07 prot_P09110 [extracellular] + 1.5288e-07 prot_P51659 [extracellular] => acetyl-CoA [peroxisome] + H+ [peroxisome] + H2O2 [peroxisome] + lauroyl-CoA [peroxisome] + NADH [peroxisome] | several | - | ACAA1 and EHHADH and HSD17B4 and ACOX1 | -
Fatty Acid Beta Oxidation (C12->C10), Peroxisomal (No1) | CoA [peroxisome] + H2O [peroxisome] + lauroyl-CoA [peroxisome] + NAD+ [peroxisome] + O2 [peroxisome] + 1.5288e-07 prot_Q08426 [extracellular] + 1.5288e-07 prot_Q15067 [extracellular] + 1.5288e-07 prot_P09110 [extracellular] + 1.5288e-07 prot_P51659 [extracellular] => acetyl-CoA [peroxisome] + decanoyl-CoA [peroxisome] + H+ [peroxisome] + H2O2 [peroxisome] + NADH [peroxisome] | several | - | ACAA1 and EHHADH and HSD17B4 and ACOX1 | -
Fatty Acid Beta Oxidation (C10->C8), Peroxisomal (No1) | CoA [peroxisome] + decanoyl-CoA [peroxisome] + H2O [peroxisome] + NAD+ [peroxisome] + O2 [peroxisome] + 1.5288e-07 prot_Q08426 [extracellular] + 1.5288e-07 prot_Q15067 [extracellular] + 1.5288e-07 prot_P09110 [extracellular] + 1.5288e-07 prot_P51659 [extracellular] => acetyl-CoA [peroxisome] + H+ [peroxisome] + H2O2 [peroxisome] + NADH [peroxisome] + octanoyl-CoA [peroxisome] | several | - | ACAA1 and EHHADH and HSD17B4 and ACOX1 | -
Carnitine Dimethyl Nonanoyl Transferase, Revsible, Peroxisomal (reversible) (No2) | 7.215e-06 prot_P43155 [extracellular] + pmet_CSNAT2x_REV [peroxisome] => L-carnitine [peroxisome] + 4,8 Dimethylnonanoyl Coenzyme A [peroxisome] | several | - | CRAT | -
Carnitine Dimethyl Nonanoyl Transferase, Revsible, Peroxisomal (No2) | 7.215e-06 prot_P43155 [extracellular] + pmet_CSNAT2x [peroxisome] => CoA [peroxisome] + 4,8-dimethylnonanoylcarnitine [peroxisome] | several | - | CRAT | -
Thioesterification of Succinyl Coenzyme A for Release into Cytosol (arm) | H2O + succinyl-CoA => pmet_SUCCOAPET | peroxisome | - | ACOT8 or ACOT4 | -
Thioesterification of Succinyl Coenzyme A for Release into Cytosol (No1) | 1.462e-06 prot_O14734 [extracellular] + pmet_SUCCOAPET [peroxisome] => CoA [peroxisome] + H+ [peroxisome] + succinate [peroxisome] | several | - | ACOT8 | -
Thioesterification of Succinyl Coenzyme A for Release into Cytosol (No2) | 8.4175e-07 prot_Q8N9L9 [extracellular] + pmet_SUCCOAPET [peroxisome] => CoA [peroxisome] + H+ [peroxisome] + succinate [peroxisome] | several | - | ACOT4 | -
Formation of 3-Hydroxy-Adipoyl Coa (arm) | H2O + O2 + Adipoyl Coenzyme A => pmet_3HADICOAx | peroxisome | - | (EHHADH and ACOX1) or ((ECH1 or ENSG00000282853) and ACOX1) | -
Formation of 3-Hydroxy-Adipoyl Coa (No1) | 1.5288e-07 prot_Q08426 [extracellular] + 1.5288e-07 prot_Q15067 [extracellular] + pmet_3HADICOAx [peroxisome] => H2O2 [peroxisome] + 3-Hydroxy-Adipoyl Coenzyme A [peroxisome] | several | - | EHHADH and ACOX1 | -
Formation of 3-Hydroxy-Adipoyl Coa (No2) | 5.6805e-08 prot_Q13011 [extracellular] + pmet_3HADICOAx [peroxisome] => H2O2 [peroxisome] + 3-Hydroxy-Adipoyl Coenzyme A [peroxisome] | several | - | ECH1 | -
Formation of 3-Hydroxy-Adipoyl Coa (No3) | 12.8601 prot_Q15067 [extracellular] + 12.8601 prot_Q13011 [extracellular] + pmet_3HADICOAx [peroxisome] => H2O2 [peroxisome] + 3-Hydroxy-Adipoyl Coenzyme A [peroxisome] | several | - | ENSG00000282853 and ACOX1 | -
Production of Hexadecanedioylcarnitine (reversible) (No2) | 0.0057438 prot_Q8TCG5 [extracellular] + pmet_C16DCc_REV [cytosol] => L-carnitine [cytosol] + Hexadecanedioyl Coenzyme A [cytosol] | several | - | CPT1C | -
Production of Hexadecanedioylcarnitine (reversible) (No3) | 0.0057438 prot_Q92523 [extracellular] + pmet_C16DCc_REV [cytosol] => L-carnitine [cytosol] + Hexadecanedioyl Coenzyme A [cytosol] | several | - | CPT1B | -
Production of Hexadecanedioylcarnitine (No2) | 0.0057438 prot_Q8TCG5 [extracellular] + pmet_C16DCc [cytosol] => CoA [cytosol] + Hexadecanedioic Acid Mono-L-Carnitine Ester [cytosol] | several | - | CPT1C | -
Production of Hexadecanedioylcarnitine (No3) | 0.0057438 prot_Q92523 [extracellular] + pmet_C16DCc [cytosol] => CoA [cytosol] + Hexadecanedioic Acid Mono-L-Carnitine Ester [cytosol] | several | - | CPT1B | -
Production of 3-Hydroxy Hexadecadienoyl Carnitine (reversible) (No2) | 0.0057438 prot_Q8TCG5 [extracellular] + pmet_C162OHc_REV [cytosol] => L-carnitine [cytosol] + 3-Hydroxy Trans7,10-Hexadecadienoyl Coenzyme A [cytosol] | several | - | CPT1C | -
Production of 3-Hydroxy Hexadecadienoyl Carnitine (reversible) (No3) | 0.0057438 prot_Q92523 [extracellular] + pmet_C162OHc_REV [cytosol] => L-carnitine [cytosol] + 3-Hydroxy Trans7,10-Hexadecadienoyl Coenzyme A [cytosol] | several | - | CPT1B | -
Production of 3-Hydroxy Hexadecadienoyl Carnitine (No2) | 0.0057438 prot_Q8TCG5 [extracellular] + pmet_C162OHc [cytosol] => CoA [cytosol] + 3-Hydroxy Trans7,10-Hexadecadienoyl Carnitine [cytosol] | several | - | CPT1C | -
Production of 3-Hydroxy Hexadecadienoyl Carnitine (No3) | 0.0057438 prot_Q92523 [extracellular] + pmet_C162OHc [cytosol] => CoA [cytosol] + 3-Hydroxy Trans7,10-Hexadecadienoyl Carnitine [cytosol] | several | - | CPT1B | -
Production of 3-Hydroxyhexadecenoylcarnitine (reversible) (No2) | 0.0057438 prot_Q8TCG5 [extracellular] + pmet_C161OHc_REV [cytosol] => L-carnitine [cytosol] + 3-Hydroxyhexadecenoyl Coenzyme A [cytosol] | several | - | CPT1C | -
Production of 3-Hydroxyhexadecenoylcarnitine (reversible) (No3) | 0.0057438 prot_Q92523 [extracellular] + pmet_C161OHc_REV [cytosol] => L-carnitine [cytosol] + 3-Hydroxyhexadecenoyl Coenzyme A [cytosol] | several | - | CPT1B | -
Production of 3-Hydroxyhexadecenoylcarnitine (No2) | 0.0057438 prot_Q8TCG5 [extracellular] + pmet_C161OHc [cytosol] => CoA [cytosol] + 3-Hydroxyhexadecenoylcarnitine [cytosol] | several | - | CPT1C | -
Production of 3-Hydroxyhexadecenoylcarnitine (No3) | 0.0057438 prot_Q92523 [extracellular] + pmet_C161OHc [cytosol] => CoA [cytosol] + 3-Hydroxyhexadecenoylcarnitine [cytosol] | several | - | CPT1B | -
Production of 3-Hydroxytetradecanoylcarnitine (reversible) (No2) | 0.0057438 prot_Q8TCG5 [extracellular] + pmet_C14OHc_REV [cytosol] => L-carnitine [cytosol] + (S)-3-hydroxytetradecanoyl-CoA [cytosol] | several | - | CPT1C | -
Production of 3-Hydroxytetradecanoylcarnitine (reversible) (No3) | 0.0057438 prot_Q92523 [extracellular] + pmet_C14OHc_REV [cytosol] => L-carnitine [cytosol] + (S)-3-hydroxytetradecanoyl-CoA [cytosol] | several | - | CPT1B | -
Production of 3-Hydroxytetradecanoylcarnitine (No2) | 0.0057438 prot_Q8TCG5 [extracellular] + pmet_C14OHc [cytosol] => CoA [cytosol] + 3-Hydroxy-Tetradecanoyl Carnitine [cytosol] | several | - | CPT1C | -
Production of 3-Hydroxytetradecanoylcarnitine (No3) | 0.0057438 prot_Q92523 [extracellular] + pmet_C14OHc [cytosol] => CoA [cytosol] + 3-Hydroxy-Tetradecanoyl Carnitine [cytosol] | several | - | CPT1B | -
Production of 3-Hydroxytetradeca Dienoyl Carnitine (reversible) (No2) | 0.0057438 prot_Q8TCG5 [extracellular] + pmet_C142OHc_REV [cytosol] => L-carnitine [cytosol] + 3-Hydroxy Trans5,8Tetradecadienoyl Coenzyme A [cytosol] | several | - | CPT1C | -
Production of 3-Hydroxytetradeca Dienoyl Carnitine (reversible) (No3) | 0.0057438 prot_Q92523 [extracellular] + pmet_C142OHc_REV [cytosol] => L-carnitine [cytosol] + 3-Hydroxy Trans5,8Tetradecadienoyl Coenzyme A [cytosol] | several | - | CPT1B | -
Production of 3-Hydroxytetradeca Dienoyl Carnitine (No2) | 0.0057438 prot_Q8TCG5 [extracellular] + pmet_C142OHc [cytosol] => CoA [cytosol] + 3-Hydroxy Trans5,8Tetradecadienoyl Carnitine [cytosol] | several | - | CPT1C | -
Production of 3-Hydroxytetradeca Dienoyl Carnitine (No3) | 0.0057438 prot_Q92523 [extracellular] + pmet_C142OHc [cytosol] => CoA [cytosol] + 3-Hydroxy Trans5,8Tetradecadienoyl Carnitine [cytosol] | several | - | CPT1B | -
Sink for Tetradecadienoyl Coenzyme A | Tetradecadienoyl Coenzyme A [cytosol] => Tetradecadienoyl Coenzyme A [boundary] | several | - | - | - Closed in the default model.
Production of Tetradecadienoylcarnitine (reversible) (No2) | 0.0057438 prot_Q8TCG5 [extracellular] + pmet_C142CPT1_REV [cytosol] => L-carnitine [cytosol] + Tetradecadienoyl Coenzyme A [cytosol] | several | - | CPT1C | -
Production of Tetradecadienoylcarnitine (reversible) (No3) | 0.0057438 prot_Q92523 [extracellular] + pmet_C142CPT1_REV [cytosol] => L-carnitine [cytosol] + Tetradecadienoyl Coenzyme A [cytosol] | several | - | CPT1B | -
Production of Tetradecadienoylcarnitine (No2) | 0.0057438 prot_Q8TCG5 [extracellular] + pmet_C142CPT1 [cytosol] => CoA [cytosol] + Tetradecadienoyl Carnitine [cytosol] | several | - | CPT1C | -
Production of Tetradecadienoylcarnitine (No3) | 0.0057438 prot_Q92523 [extracellular] + pmet_C142CPT1 [cytosol] => CoA [cytosol] + Tetradecadienoyl Carnitine [cytosol] | several | - | CPT1B | -
Production of 3-Hydroxytetradecenoyl Carnitine (reversible) (No2) | 0.0057438 prot_Q8TCG5 [extracellular] + pmet_C141OHc_REV [cytosol] => L-carnitine [cytosol] + 3-Hydroxy Tetradecenoyl-7 Coenzyme A [cytosol] | several | - | CPT1C | -
Production of 3-Hydroxytetradecenoyl Carnitine (reversible) (No3) | 0.0057438 prot_Q92523 [extracellular] + pmet_C141OHc_REV [cytosol] => L-carnitine [cytosol] + 3-Hydroxy Tetradecenoyl-7 Coenzyme A [cytosol] | several | - | CPT1B | -
Production of 3-Hydroxytetradecenoyl Carnitine (No2) | 0.0057438 prot_Q8TCG5 [extracellular] + pmet_C141OHc [cytosol] => CoA [cytosol] + 3-Hydroxy Tetradecenoyl-7-Carnitine [cytosol] | several | - | CPT1C | -
Production of 3-Hydroxytetradecenoyl Carnitine (No3) | 0.0057438 prot_Q92523 [extracellular] + pmet_C141OHc [cytosol] => CoA [cytosol] + 3-Hydroxy Tetradecenoyl-7-Carnitine [cytosol] | several | - | CPT1B | -
Production of Myristoylcarnitine (reversible) (No2) | 0.0057438 prot_Q8TCG5 [extracellular] + pmet_C140CPT1_REV [cytosol] => L-carnitine [cytosol] + myristoyl-CoA [cytosol] | several | - | CPT1C | -
Production of Myristoylcarnitine (reversible) (No3) | 0.0057438 prot_Q92523 [extracellular] + pmet_C140CPT1_REV [cytosol] => L-carnitine [cytosol] + myristoyl-CoA [cytosol] | several | - | CPT1B | -
Production of Myristoylcarnitine (No2) | 0.0057438 prot_Q8TCG5 [extracellular] + pmet_C140CPT1 [cytosol] => CoA [cytosol] + tetradecenoylcarnitine(5) [cytosol] | several | - | CPT1C | -
Production of Myristoylcarnitine (No3) | 0.0057438 prot_Q92523 [extracellular] + pmet_C140CPT1 [cytosol] => CoA [cytosol] + tetradecenoylcarnitine(5) [cytosol] | several | - | CPT1B | -
Production of 3-Ohdodecanoylcarnitinec (reversible) (No2) | 0.0057438 prot_Q8TCG5 [extracellular] + pmet_C12OHc_REV [cytosol] => L-carnitine [cytosol] + (S)-3-hydroxydodecanoyl-CoA [cytosol] | several | - | CPT1C | -
Production of 3-Ohdodecanoylcarnitinec (reversible) (No3) | 0.0057438 prot_Q92523 [extracellular] + pmet_C12OHc_REV [cytosol] => L-carnitine [cytosol] + (S)-3-hydroxydodecanoyl-CoA [cytosol] | several | - | CPT1B | -
Production of 3-Ohdodecanoylcarnitinec (No2) | 0.0057438 prot_Q8TCG5 [extracellular] + pmet_C12OHc [cytosol] => CoA [cytosol] + 3-Hydroxydodecanoylcarnitine [cytosol] | several | - | CPT1C | -
Production of 3-Ohdodecanoylcarnitinec (No3) | 0.0057438 prot_Q92523 [extracellular] + pmet_C12OHc [cytosol] => CoA [cytosol] + 3-Hydroxydodecanoylcarnitine [cytosol] | several | - | CPT1B | -
Production of Dodecanoylcarnitine (reversible) (No2) | 0.0057438 prot_Q8TCG5 [extracellular] + pmet_C120CPT1_REV [cytosol] => lauroyl-CoA [cytosol] + L-carnitine [cytosol] | several | - | CPT1C | -
Production of Dodecanoylcarnitine (reversible) (No3) | 0.0057438 prot_Q92523 [extracellular] + pmet_C120CPT1_REV [cytosol] => lauroyl-CoA [cytosol] + L-carnitine [cytosol] | several | - | CPT1B | -
Production of Dodecanoylcarnitine (No2) | 0.0057438 prot_Q8TCG5 [extracellular] + pmet_C120CPT1 [cytosol] => CoA [cytosol] + Lauroyl Carnitine [cytosol] | several | - | CPT1C | -
Production of Dodecanoylcarnitine (No3) | 0.0057438 prot_Q92523 [extracellular] + pmet_C120CPT1 [cytosol] => CoA [cytosol] + Lauroyl Carnitine [cytosol] | several | - | CPT1B | -
Production of 3-Ohdecanoylcarnitinec (reversible) (No2) | 0.0057438 prot_Q8TCG5 [extracellular] + pmet_C10OHc_REV [cytosol] => L-carnitine [cytosol] + (S)-hydroxydecanoyl-CoA [cytosol] | several | - | CPT1C | -
Production of 3-Ohdecanoylcarnitinec (reversible) (No3) | 0.0057438 prot_Q92523 [extracellular] + pmet_C10OHc_REV [cytosol] => L-carnitine [cytosol] + (S)-hydroxydecanoyl-CoA [cytosol] | several | - | CPT1B | -
Production of 3-Ohdecanoylcarnitinec (No2) | 0.0057438 prot_Q8TCG5 [extracellular] + pmet_C10OHc [cytosol] => CoA [cytosol] + 3-Hydroxydecanoylcarnitine [cytosol] | several | - | CPT1C | -
Production of 3-Ohdecanoylcarnitinec (No3) | 0.0057438 prot_Q92523 [extracellular] + pmet_C10OHc [cytosol] => CoA [cytosol] + 3-Hydroxydecanoylcarnitine [cytosol] | several | - | CPT1B | -
Production of Sebacoylcarnitine (reversible) (No2) | 0.0057438 prot_Q8TCG5 [extracellular] + pmet_C10DCc_REV [cytosol] => L-carnitine [cytosol] + Sebacoyl Coenzyme A [cytosol] | several | - | CPT1C | -
Production of Sebacoylcarnitine (reversible) (No3) | 0.0057438 prot_Q92523 [extracellular] + pmet_C10DCc_REV [cytosol] => L-carnitine [cytosol] + Sebacoyl Coenzyme A [cytosol] | several | - | CPT1B | -
Production of Sebacoylcarnitine (No2) | 0.0057438 prot_Q8TCG5 [extracellular] + pmet_C10DCc [cytosol] => CoA [cytosol] + Sebacoyl Carnitine [cytosol] | several | - | CPT1C | -
Production of Sebacoylcarnitine (No3) | 0.0057438 prot_Q92523 [extracellular] + pmet_C10DCc [cytosol] => CoA [cytosol] + Sebacoyl Carnitine [cytosol] | several | - | CPT1B | -
Production of Decanoylcarnitine (reversible) (No2) | 0.0057438 prot_Q8TCG5 [extracellular] + pmet_C100CPT1_REV [cytosol] => decanoyl-CoA [cytosol] + L-carnitine [cytosol] | several | - | CPT1C | -
Production of Decanoylcarnitine (reversible) (No3) | 0.0057438 prot_Q92523 [extracellular] + pmet_C100CPT1_REV [cytosol] => decanoyl-CoA [cytosol] + L-carnitine [cytosol] | several | - | CPT1B | -
Production of Decanoylcarnitine (No2) | 0.0057438 prot_Q8TCG5 [extracellular] + pmet_C100CPT1 [cytosol] => CoA [cytosol] + Decanoyl Carnitine [cytosol] | several | - | CPT1C | -
Production of Decanoylcarnitine (No3) | 0.0057438 prot_Q92523 [extracellular] + pmet_C100CPT1 [cytosol] => CoA [cytosol] + Decanoyl Carnitine [cytosol] | several | - | CPT1B | -
Carnitine Fatty-Acyl Transferase (reversible) (No2) | 0.0057438 prot_Q8TCG5 [extracellular] + pmet_RTOTALCRNCPT1_REV [cytosol] => L-carnitine [cytosol] + R Total Coenzyme A [cytosol] | several | - | CPT1C | -
Carnitine Fatty-Acyl Transferase (reversible) (No3) | 0.0057438 prot_Q92523 [extracellular] + pmet_RTOTALCRNCPT1_REV [cytosol] => L-carnitine [cytosol] + R Total Coenzyme A [cytosol] | several | - | CPT1B | -
Carnitine Fatty-Acyl Transferase (No2) | 0.0057438 prot_Q8TCG5 [extracellular] + pmet_RTOTALCRNCPT1 [cytosol] => CoA [cytosol] + R Total Carnitine [cytosol] | several | - | CPT1C | -
Carnitine Fatty-Acyl Transferase (No3) | 0.0057438 prot_Q92523 [extracellular] + pmet_RTOTALCRNCPT1 [cytosol] => CoA [cytosol] + R Total Carnitine [cytosol] | several | - | CPT1B | -
Carnitine Fatty-Acyl Transferase (reversible) (No2) | 0.0057438 prot_Q8TCG5 [extracellular] + pmet_RTOTAL3CRNCPT1_REV [cytosol] => L-carnitine [cytosol] + R Total 3 Coenzyme A [cytosol] | several | - | CPT1C | -
Carnitine Fatty-Acyl Transferase (reversible) (No3) | 0.0057438 prot_Q92523 [extracellular] + pmet_RTOTAL3CRNCPT1_REV [cytosol] => L-carnitine [cytosol] + R Total 3 Coenzyme A [cytosol] | several | - | CPT1B | -
Carnitine Fatty-Acyl Transferase (No2) | 0.0057438 prot_Q8TCG5 [extracellular] + pmet_RTOTAL3CRNCPT1 [cytosol] => CoA [cytosol] + R Total 3 Carnitine [cytosol] | several | - | CPT1C | -
Carnitine Fatty-Acyl Transferase (No3) | 0.0057438 prot_Q92523 [extracellular] + pmet_RTOTAL3CRNCPT1 [cytosol] => CoA [cytosol] + R Total 3 Carnitine [cytosol] | several | - | CPT1B | -
Carnitine Fatty-Acyl Transferase (reversible) (No2) | 0.0057438 prot_Q8TCG5 [extracellular] + pmet_RTOTAL2CRNCPT1_REV [cytosol] => L-carnitine [cytosol] + R Total 2 Coenzyme A [cytosol] | several | - | CPT1C | -
Carnitine Fatty-Acyl Transferase (reversible) (No3) | 0.0057438 prot_Q92523 [extracellular] + pmet_RTOTAL2CRNCPT1_REV [cytosol] => L-carnitine [cytosol] + R Total 2 Coenzyme A [cytosol] | several | - | CPT1B | -
Carnitine Fatty-Acyl Transferase (No2) | 0.0057438 prot_Q8TCG5 [extracellular] + pmet_RTOTAL2CRNCPT1 [cytosol] => CoA [cytosol] + R Total 2 Carnitine [cytosol] | several | - | CPT1C | -
Carnitine Fatty-Acyl Transferase (No3) | 0.0057438 prot_Q92523 [extracellular] + pmet_RTOTAL2CRNCPT1 [cytosol] => CoA [cytosol] + R Total 2 Carnitine [cytosol] | several | - | CPT1B | -
Carnitine O-Palmitoyltransferase (reversible) (No2) | 0.0057438 prot_Q8TCG5 [extracellular] + pmet_LNLNCACPT1_REV [cytosol] => L-carnitine [cytosol] + linolenoyl-CoA [cytosol] | several | - | CPT1C | -
Carnitine O-Palmitoyltransferase (reversible) (No3) | 0.0057438 prot_Q92523 [extracellular] + pmet_LNLNCACPT1_REV [cytosol] => L-carnitine [cytosol] + linolenoyl-CoA [cytosol] | several | - | CPT1B | -
Carnitine O-Palmitoyltransferase (No2) | 0.0057438 prot_Q8TCG5 [extracellular] + pmet_LNLNCACPT1 [cytosol] => CoA [cytosol] + Alpha-Linolenyl Carnitine [cytosol] | several | - | CPT1C | -
Carnitine O-Palmitoyltransferase (No3) | 0.0057438 prot_Q92523 [extracellular] + pmet_LNLNCACPT1 [cytosol] => CoA [cytosol] + Alpha-Linolenyl Carnitine [cytosol] | several | - | CPT1B | -
Carnitine O-Palmitoyltransferase (reversible) (No2) | 0.0057438 prot_Q8TCG5 [extracellular] + pmet_ELAIDCPT1_REV [cytosol] => (2E)-octadecenoyl-CoA [cytosol] + L-carnitine [cytosol] | several | - | CPT1C | -
Carnitine O-Palmitoyltransferase (reversible) (No3) | 0.0057438 prot_Q92523 [extracellular] + pmet_ELAIDCPT1_REV [cytosol] => (2E)-octadecenoyl-CoA [cytosol] + L-carnitine [cytosol] | several | - | CPT1B | -
Carnitine O-Palmitoyltransferase (No2) | 0.0057438 prot_Q8TCG5 [extracellular] + pmet_ELAIDCPT1 [cytosol] => (9E)-octadecenoylcarnitine [cytosol] + CoA [cytosol] | several | - | CPT1C | -
Carnitine O-Palmitoyltransferase (No3) | 0.0057438 prot_Q92523 [extracellular] + pmet_ELAIDCPT1 [cytosol] => (9E)-octadecenoylcarnitine [cytosol] + CoA [cytosol] | several | - | CPT1B | -
Transport of Octadecenoyl Coenzyme A into Mitochondrial Matrix (reversible) (No2) | 0.0057438 prot_Q8TCG5 [extracellular] + pmet_C181CPT1_REV [cytosol] => L-carnitine [cytosol] + oleoyl-CoA [cytosol] | several | - | CPT1C | -
Transport of Octadecenoyl Coenzyme A into Mitochondrial Matrix (reversible) (No3) | 0.0057438 prot_Q92523 [extracellular] + pmet_C181CPT1_REV [cytosol] => L-carnitine [cytosol] + oleoyl-CoA [cytosol] | several | - | CPT1B | -
Transport of Octadecenoyl Coenzyme A into Mitochondrial Matrix (No2) | 0.0057438 prot_Q8TCG5 [extracellular] + pmet_C181CPT1 [cytosol] => CoA [cytosol] + octadecenoylcarnitine(5) [cytosol] | several | - | CPT1C | -
Transport of Octadecenoyl Coenzyme A into Mitochondrial Matrix (No3) | 0.0057438 prot_Q92523 [extracellular] + pmet_C181CPT1 [cytosol] => CoA [cytosol] + octadecenoylcarnitine(5) [cytosol] | several | - | CPT1B | -
Carnitine O-Palmitoyltransferase (reversible) (No2) | 0.0057438 prot_Q8TCG5 [extracellular] + pmet_C161CPT12_REV [cytosol] => L-carnitine [cytosol] + (2E)-hexadecenoyl-CoA [cytosol] | several | - | CPT1C | -
Carnitine O-Palmitoyltransferase (reversible) (No3) | 0.0057438 prot_Q92523 [extracellular] + pmet_C161CPT12_REV [cytosol] => L-carnitine [cytosol] + (2E)-hexadecenoyl-CoA [cytosol] | several | - | CPT1B | -
Carnitine O-Palmitoyltransferase (No2) | 0.0057438 prot_Q8TCG5 [extracellular] + pmet_C161CPT12 [cytosol] => CoA [cytosol] + hexadecenoylcarnitine(9) [cytosol] | several | - | CPT1C | -
Carnitine O-Palmitoyltransferase (No3) | 0.0057438 prot_Q92523 [extracellular] + pmet_C161CPT12 [cytosol] => CoA [cytosol] + hexadecenoylcarnitine(9) [cytosol] | several | - | CPT1B | -
Production of Isovalerylcarnitine (reversible) (No2) | 0.0057438 prot_Q8TCG5 [extracellular] + pmet_C50CPT1_REV [cytosol] => L-carnitine [cytosol] + isovaleryl-CoA [cytosol] | several | - | CPT1C | -
Production of Isovalerylcarnitine (reversible) (No3) | 0.0057438 prot_Q92523 [extracellular] + pmet_C50CPT1_REV [cytosol] => L-carnitine [cytosol] + isovaleryl-CoA [cytosol] | several | - | CPT1B | -
Production of Isovalerylcarnitine (No2) | 0.0057438 prot_Q8TCG5 [extracellular] + pmet_C50CPT1 [cytosol] => CoA [cytosol] + Isovaleryl Carnitine [cytosol] | several | - | CPT1C | -
Production of Isovalerylcarnitine (No3) | 0.0057438 prot_Q92523 [extracellular] + pmet_C50CPT1 [cytosol] => CoA [cytosol] + Isovaleryl Carnitine [cytosol] | several | - | CPT1B | -
Aldehyde Dehydrogenase (Pristanal, NAD) (No1) | H2O [cytosol] + NAD+ [cytosol] + 2(S)-pristanal [cytosol] + 7.9365e-05 prot_P51648 [extracellular] => 2 H+ [cytosol] + NADH [cytosol] + pristanic acid [cytosol] | several | - | ALDH3A2 | -
Fatty-Acid- Coenzyme A Ligase (No1) | ATP [cytosol] + CoA [cytosol] + pristanic acid [cytosol] + 0.0095785 prot_O14975 [extracellular] => AMP [cytosol] + PPi [cytosol] + Pristanoyl Coenzyme A [cytosol] | several | - | SLC27A2 | -
Fatty-Acid- Coenzyme A Ligase (Butanoate), Mitochondrial (No1) | ATP [mitochondria] + CoA [mitochondria] + butyrate [mitochondria] + 4.5914e-06 prot_Q08AH1 [extracellular] => AMP [mitochondria] + butyryl-CoA [mitochondria] + PPi [mitochondria] | several | - | ACSM1 | -
Fatty Acid Omega-Hydroxylase (No1) | NADPH [cytosol] + O2 [cytosol] + palmitate [cytosol] + 0.00033467 prot_Q02928 [extracellular] => 16-hydroxyhexadecanoic acid [cytosol] + H2O [cytosol] + NADP+ [cytosol] | several | - | CYP4A11 | -
Fatty Acid Omega Oxidation (W-Ohc16->C16Dc) (No1) | 16-hydroxyhexadecanoic acid [cytosol] + H2O [cytosol] + 2 NAD+ [cytosol] + 0.00015873 prot_P11766 [extracellular] + 0.00015873 prot_P51648 [extracellular] => 2 H+ [cytosol] + 2 NADH [cytosol] + Hexadecanediocacid [cytosol] | several | - | ALDH3A2 and ADH5 | -
Transport of Hexadecanedioc Acid by Diffusion | Hexadecanediocacid [cytosol] => Hexadecanediocacid [endoplasmic reticulum] | several | - | - | -
Transport of Hexadecanedioc Acid by Diffusion (reversible) | Hexadecanediocacid [endoplasmic reticulum] => Hexadecanediocacid [cytosol] | several | - | - | -
Fatty Acid Activation (C16Dc), Endoplasmatic Reticulum (No1) | ATP [endoplasmic reticulum] + CoA [endoplasmic reticulum] + Hexadecanediocacid [endoplasmic reticulum] + 0.0095785 prot_Q9ULC5 [extracellular] => AMP [endoplasmic reticulum] + PPi [endoplasmic reticulum] + Hexadecanedioyl Coenzyme A [endoplasmic reticulum] | several | - | ACSL5 | -
Beta Oxidation of Long Chain Fatty Acid (Odd Chain) (No1) | 7 CoA [mitochondria] + 7 FAD [mitochondria] + 7 H2O [mitochondria] + heptadecanoyl-CoA [mitochondria] + 7 NAD+ [mitochondria] + 1.4468e-05 prot_P11310 [extracellular] => 7 acetyl-CoA [mitochondria] + 7 FADH2 [mitochondria] + 7 H+ [mitochondria] + 7 NADH [mitochondria] + propanoyl-CoA [mitochondria] | several | - | ACADM | -
Beta Oxidation of Fatty Acid (arm) | 5 CoA + 3 FAD + 5 H2O + linoleoyl-CoA + 5 NAD+ => pmet_FAOXC182806m | mitochondria | - | ACADM or ACADS | -
Beta Oxidation of Fatty Acid (No1) | 1.4468e-05 prot_P11310 [extracellular] + pmet_FAOXC182806m [mitochondria] => 5 acetyl-CoA [mitochondria] + 3 FADH2 [mitochondria] + 5 H+ [mitochondria] + 5 NADH [mitochondria] + octanoyl-CoA [mitochondria] | several | - | ACADM | -
Beta Oxidation of Fatty Acid (No2) | 6.825e-06 prot_P16219 [extracellular] + pmet_FAOXC182806m [mitochondria] => 5 acetyl-CoA [mitochondria] + 3 FADH2 [mitochondria] + 5 H+ [mitochondria] + 5 NADH [mitochondria] + octanoyl-CoA [mitochondria] | several | - | ACADS | -
Beta Oxidation of Fatty Acid (arm) | (6Z,9Z)-octadecadienoyl-CoA + 5 CoA + 3 FAD + 5 H2O + 5 NAD+ => pmet_FAOXC18280m | mitochondria | - | ACADM or ACADS | -
Beta Oxidation of Fatty Acid (No1) | 1.4468e-05 prot_P11310 [extracellular] + pmet_FAOXC18280m [mitochondria] => 5 acetyl-CoA [mitochondria] + 3 FADH2 [mitochondria] + 5 H+ [mitochondria] + 5 NADH [mitochondria] + octanoyl-CoA [mitochondria] | several | - | ACADM | -
Beta Oxidation of Fatty Acid (No2) | 6.825e-06 prot_P16219 [extracellular] + pmet_FAOXC18280m [mitochondria] => 5 acetyl-CoA [mitochondria] + 3 FADH2 [mitochondria] + 5 H+ [mitochondria] + 5 NADH [mitochondria] + octanoyl-CoA [mitochondria] | several | - | ACADS | -
Beta Oxidation of Long Chain Fatty Acid (arm) | CoA + eicosanoyl-CoA + FAD + H2O + NAD+ => pmet_FAOXC200180m | mitochondria | - | ACADM or ACADS | -
Beta Oxidation of Long Chain Fatty Acid (No1) | 1.4468e-05 prot_P11310 [extracellular] + pmet_FAOXC200180m [mitochondria] => acetyl-CoA [mitochondria] + FADH2 [mitochondria] + H+ [mitochondria] + NADH [mitochondria] + stearoyl-CoA [mitochondria] | several | - | ACADM | -
Beta Oxidation of Long Chain Fatty Acid (arm) | CoA + FAD + H2O + NAD+ + stearoyl-CoA => pmet_FAOXC180 | mitochondria | - | ACADM or ACADS | -
Beta Oxidation of Long Chain Fatty Acid (No1) | 1.4468e-05 prot_P11310 [extracellular] + pmet_FAOXC180 [mitochondria] => acetyl-CoA [mitochondria] + FADH2 [mitochondria] + H+ [mitochondria] + NADH [mitochondria] + palmitoyl-CoA [mitochondria] | several | - | ACADM | -
Beta Oxidation of Long Chain Fatty Acid (No2) | 6.825e-06 prot_P16219 [extracellular] + pmet_FAOXC180 [mitochondria] => acetyl-CoA [mitochondria] + FADH2 [mitochondria] + H+ [mitochondria] + NADH [mitochondria] + palmitoyl-CoA [mitochondria] | several | - | ACADS | -
Fatty Acid Beta Oxidation (C18->C18Oh), Mitochondrial (No1) | FAD [mitochondria] + H2O [mitochondria] + stearoyl-CoA [mitochondria] + 2.3837e-06 prot_P49748 [extracellular] + 2.3837e-06 prot_P40939 [extracellular] => FADH2 [mitochondria] + (S)-3-Hydroxyoctadecanoyl Coenzyme A [mitochondria] | several | - | ACADVL and HADHA | -
Beta Oxidation of Long Chain Fatty Acid (No2) | 6.825e-06 prot_P16219 [extracellular] + pmet_FAOXC200180m [mitochondria] => acetyl-CoA [mitochondria] + FADH2 [mitochondria] + H+ [mitochondria] + NADH [mitochondria] + stearoyl-CoA [mitochondria] | several | - | ACADS | -
Beta Oxidation of Fatty Acid (arm) | CoA + dihomo-gamma-linolenoyl-CoA + FAD + H2O + NAD+ => pmet_FAOXC2031836m | mitochondria | - | ACADM or ACADS | -
Beta Oxidation of Fatty Acid (No1) | 1.4468e-05 prot_P11310 [extracellular] + pmet_FAOXC2031836m [mitochondria] => acetyl-CoA [mitochondria] + FADH2 [mitochondria] + gamma-linolenoyl-CoA [mitochondria] + H+ [mitochondria] + NADH [mitochondria] | several | - | ACADM | -
Beta Oxidation of Fatty Acid (arm) | 5 CoA + gamma-linolenoyl-CoA + 5 H2O + 5 NAD+ + 2 O2 => pmet_FAOXC183806m | mitochondria | - | ACADM or ACADS | -
Beta Oxidation of Fatty Acid (No1) | 1.4468e-05 prot_P11310 [extracellular] + pmet_FAOXC183806m [mitochondria] => 5 acetyl-CoA [mitochondria] + 5 H+ [mitochondria] + 2 H2O2 [mitochondria] + 5 NADH [mitochondria] + octanoyl-CoA [mitochondria] | several | - | ACADM | -
Beta Oxidation of Fatty Acid (No2) | 6.825e-06 prot_P16219 [extracellular] + pmet_FAOXC183806m [mitochondria] => 5 acetyl-CoA [mitochondria] + 5 H+ [mitochondria] + 2 H2O2 [mitochondria] + 5 NADH [mitochondria] + octanoyl-CoA [mitochondria] | several | - | ACADS | -
Fatty Acid Beta Oxidation (C18:3->C16:3), Mitochondrial (No1) | CoA [mitochondria] + FAD [mitochondria] + gamma-linolenoyl-CoA [mitochondria] + H2O [mitochondria] + NAD+ [mitochondria] + 6.825e-06 prot_P49748 [extracellular] + 6.825e-06 prot_P40939 [extracellular] + 6.825e-06 prot_P55084 [extracellular] => acetyl-CoA [mitochondria] + FADH2 [mitochondria] + H+ [mitochondria] + NADH [mitochondria] + 4,7,10-Hexadecatrienoyl Coenzyme A [mitochondria] | several | - | ACADVL and HADHA and HADHB | -
Fatty Acid Beta Oxidation (C16:3->C16:4), Mitochondrial (No1) | FAD [mitochondria] + 4,7,10-Hexadecatrienoyl Coenzyme A [mitochondria] + 6.825e-06 prot_P49748 [extracellular] => FADH2 [mitochondria] + 2,4,7,10-Hexadecatetraenoyl Coenzyme A [mitochondria] | several | - | ACADVL | -
Fatty Acid Beta Oxidation (C16:4->C16:3), Mitochondrial (No1) | H+ [mitochondria] + NADPH [mitochondria] + 2,4,7,10-Hexadecatetraenoyl Coenzyme A [mitochondria] + 2.924e-05 prot_Q16698 [extracellular] => NADP+ [mitochondria] + 3,7,10-Hexadecatrienoyl Coenzyme A [mitochondria] | several | - | DECR1 | -
Isomerization (C16:3), Mitochondrial (No1) | 3,7,10-Hexadecatrienoyl Coenzyme A [mitochondria] + 1.0175e-05 prot_P42126 [extracellular] => 2,7,10-Hexadecatrienoyl Coenzyme A [mitochondria] | several | - | ECI1 | -
Fatty Acid Beta Oxidation (C16:3->C14:2), Mitochondrial (No1) | CoA [mitochondria] + H2O [mitochondria] + NAD+ [mitochondria] + 2,7,10-Hexadecatrienoyl Coenzyme A [mitochondria] + 1.8769e-05 prot_P40939 [extracellular] + 1.8769e-05 prot_P55084 [extracellular] => acetyl-CoA [mitochondria] + H+ [mitochondria] + NADH [mitochondria] + 5,8-Tetradecadienoyl Coenzyme A [mitochondria] | several | - | HADHA and HADHB | -
Fatty Acid Beta Oxidation (C14:2->C12:2), Mitochondrial (No1) | CoA [mitochondria] + FAD [mitochondria] + H2O [mitochondria] + NAD+ [mitochondria] + 5,8-Tetradecadienoyl Coenzyme A [mitochondria] + 6.825e-06 prot_P49748 [extracellular] + 6.825e-06 prot_P40939 [extracellular] + 6.825e-06 prot_P55084 [extracellular] => acetyl-CoA [mitochondria] + FADH2 [mitochondria] + H+ [mitochondria] + NADH [mitochondria] + 3,6-Dodecadienoyl Coenzyme A [mitochondria] | several | - | ACADVL and HADHA and HADHB | -
Isomerization (C12:2), Mitochondrial (No1) | 3,6-Dodecadienoyl Coenzyme A [mitochondria] + 1.0175e-05 prot_P42126 [extracellular] => 2,6-Dodecadienoyl Coenzyme A [mitochondria] | several | - | ECI1 | -
Fatty Acid Beta Oxidation (C12:2->C10:1), Mitochondrial (No1) | CoA [mitochondria] + H2O [mitochondria] + NAD+ [mitochondria] + 2,6-Dodecadienoyl Coenzyme A [mitochondria] + 1.5288e-07 prot_P30084 [extracellular] + 1.5288e-07 prot_Q16836 [extracellular] + 1.5288e-07 prot_P42765 [extracellular] => 4-cis-decenoyl-CoA [mitochondria] + acetyl-CoA [mitochondria] + H+ [mitochondria] + NADH [mitochondria] | several | - | ECHS1 and HADH and ACAA2 | -
Acyl Coenzyme A Oxidase (No1) | 4-cis-decenoyl-CoA [mitochondria] + O2 [mitochondria] + 12.8601 prot_Q15067 [extracellular] => 2-trans-4-cis-decadienoyl-CoA [mitochondria] + H2O2 [mitochondria] | several | - | ACOX1 | -
Reduction (C10:2->C10:1), Mitochondrial (No1) | 2-trans-4-cis-decadienoyl-CoA [mitochondria] + H+ [mitochondria] + NADPH [mitochondria] + 2.924e-05 prot_Q16698 [extracellular] => NADP+ [mitochondria] + trans-3-decenoyl-CoA [mitochondria] | several | - | DECR1 | -
Beta Oxidation of Fatty Acid (No2) | 6.825e-06 prot_P16219 [extracellular] + pmet_FAOXC2031836m [mitochondria] => acetyl-CoA [mitochondria] + FADH2 [mitochondria] + gamma-linolenoyl-CoA [mitochondria] + H+ [mitochondria] + NADH [mitochondria] | several | - | ACADS | -
Beta Oxidation Fatty Acid (arm) | (8Z,11Z,14Z,17Z)-eicosatetraenoyl-CoA + CoA + FAD + H2O + NAD+ => pmet_FAOXC204184m | mitochondria | - | ACADM or ACADS | -
Beta Oxidation Fatty Acid (No1) | 1.4468e-05 prot_P11310 [extracellular] + pmet_FAOXC204184m [mitochondria] => (6Z,9Z,12Z,15Z)-octadecatetraenoyl-CoA [mitochondria] + acetyl-CoA [mitochondria] + FADH2 [mitochondria] + H+ [mitochondria] + NADH [mitochondria] | several | - | ACADM | -
Beta Oxidation of Fatty Acid (arm) | (6Z,9Z,12Z,15Z)-octadecatetraenoyl-CoA + 5 CoA + FAD + 5 H2O + 5 NAD+ => pmet_FAOXC18480m | mitochondria | - | ACADM or ACADS | -
Beta Oxidation of Fatty Acid (No1) | 1.4468e-05 prot_P11310 [extracellular] + pmet_FAOXC18480m [mitochondria] => 5 acetyl-CoA [mitochondria] + FADH2 [mitochondria] + 5 H+ [mitochondria] + 5 NADH [mitochondria] + octanoyl-CoA [mitochondria] | several | - | ACADM | -
Beta Oxidation of Fatty Acid (No2) | 6.825e-06 prot_P16219 [extracellular] + pmet_FAOXC18480m [mitochondria] => 5 acetyl-CoA [mitochondria] + FADH2 [mitochondria] + 5 H+ [mitochondria] + 5 NADH [mitochondria] + octanoyl-CoA [mitochondria] | several | - | ACADS | -
Fatty Acid Beta Oxidation (C18:4->C16:4), Mitochondrial (No1) | (6Z,9Z,12Z,15Z)-octadecatetraenoyl-CoA [mitochondria] + CoA [mitochondria] + FAD [mitochondria] + H2O [mitochondria] + NAD+ [mitochondria] + 6.825e-06 prot_P49748 [extracellular] + 6.825e-06 prot_P40939 [extracellular] + 6.825e-06 prot_P55084 [extracellular] => acetyl-CoA [mitochondria] + FADH2 [mitochondria] + H+ [mitochondria] + NADH [mitochondria] + 4,7,10,13-Hexadecatetraenoyl Coenzyme A [mitochondria] | several | - | ACADVL and HADHA and HADHB | -
Fatty Acid Beta Oxidation (C16:4->C16:5), Mitochondrial (No1) | FAD [mitochondria] + 4,7,10,13-Hexadecatetraenoyl Coenzyme A [mitochondria] + 6.825e-06 prot_P49748 [extracellular] => FADH2 [mitochondria] + 2,4,7,10,13-Hexadecapentaenoyl Coenzyme A [mitochondria] | several | - | ACADVL | -
Fatty Acid Beta Oxidation (C16:5->C16:4), Mitochondrial (No1) | H+ [mitochondria] + NADPH [mitochondria] + 2,4,7,10,13-Hexadecapentaenoyl Coenzyme A [mitochondria] + 2.924e-05 prot_Q16698 [extracellular] => NADP+ [mitochondria] + 3,7,10,13-Hexadecatetraenoyl Coenzyme A [mitochondria] | several | - | DECR1 | -
Isomerization (C16:4), Mitochondrial (No1) | 3,7,10,13-Hexadecatetraenoyl Coenzyme A [mitochondria] + 1.0175e-05 prot_P42126 [extracellular] => 2,7,10,13-Hexadecatetraenoyl Coenzyme A [mitochondria] | several | - | ECI1 | -
Fatty Acid Beta Oxidation (C16:4->C14:3), Mitochondrial (No1) | CoA [mitochondria] + H2O [mitochondria] + NAD+ [mitochondria] + 2,7,10,13-Hexadecatetraenoyl Coenzyme A [mitochondria] + 1.8769e-05 prot_P40939 [extracellular] + 1.8769e-05 prot_P55084 [extracellular] => acetyl-CoA [mitochondria] + H+ [mitochondria] + NADH [mitochondria] + 5,8,11-Tetradecatrienoyl Coenzyme A [mitochondria] | several | - | HADHA and HADHB | -
Beta Oxidation Fatty Acid (No2) | 6.825e-06 prot_P16219 [extracellular] + pmet_FAOXC204184m [mitochondria] => (6Z,9Z,12Z,15Z)-octadecatetraenoyl-CoA [mitochondria] + acetyl-CoA [mitochondria] + FADH2 [mitochondria] + H+ [mitochondria] + NADH [mitochondria] | several | - | ACADS | -
Beta Oxidation of Long Chain Fatty Acid (arm) | (7Z,10Z,13Z,16Z)-docosatetraenoyl-CoA + CoA + FAD + H2O + NAD+ => pmet_FAOXC2242046m | mitochondria | - | ACADM or ACADS | -
Beta Oxidation of Long Chain Fatty Acid (No1) | 1.4468e-05 prot_P11310 [extracellular] + pmet_FAOXC2242046m [mitochondria] => acetyl-CoA [mitochondria] + arachidonyl-CoA [mitochondria] + FADH2 [mitochondria] + H+ [mitochondria] + NADH [mitochondria] | several | - | ACADM | -
Beta Oxidation of Long Chain Fatty Acid (arm) | arachidonyl-CoA + 9 CoA + 5 FAD + 9 H2O + 9 NAD+ => pmet_FAOXC204 | mitochondria | - | ACADM or ACADS | -
Beta Oxidation of Long Chain Fatty Acid (No1) | 1.4468e-05 prot_P11310 [extracellular] + pmet_FAOXC204 [mitochondria] => 10 acetyl-CoA [mitochondria] + 5 FADH2 [mitochondria] + 9 H+ [mitochondria] + 9 NADH [mitochondria] | several | - | ACADM | -
Beta Oxidation of Long Chain Fatty Acid (No2) | 6.825e-06 prot_P16219 [extracellular] + pmet_FAOXC204 [mitochondria] => 10 acetyl-CoA [mitochondria] + 5 FADH2 [mitochondria] + 9 H+ [mitochondria] + 9 NADH [mitochondria] | several | - | ACADS | -
Beta Oxidation of Long Chain Fatty Acid (No2) | 6.825e-06 prot_P16219 [extracellular] + pmet_FAOXC2242046m [mitochondria] => acetyl-CoA [mitochondria] + arachidonyl-CoA [mitochondria] + FADH2 [mitochondria] + H+ [mitochondria] + NADH [mitochondria] | several | - | ACADS | -
Beta Oxidation of Long Chain Fatty Acid (arm) | (4Z,7Z,10Z,13Z,16Z)-docosapentaenoyl-CoA + CoA + H2O + NAD+ + O2 => pmet_FAOXC2252053m | mitochondria | - | ACADM or ACADS | -
Beta Oxidation of Long Chain Fatty Acid (No1) | 1.4468e-05 prot_P11310 [extracellular] + pmet_FAOXC2252053m [mitochondria] => (5Z,8Z,11Z,14Z,17Z)-eicosapentaenoyl-CoA [mitochondria] + acetyl-CoA [mitochondria] + H+ [mitochondria] + H2O2 [mitochondria] + NADH [mitochondria] | several | - | ACADM | -
Beta Oxidation of Fatty Acid (arm) | (5Z,8Z,11Z,14Z,17Z)-eicosapentaenoyl-CoA + CoA + H2O + NAD+ => pmet_FAOXC2051843m | mitochondria | - | ACADM or ACADS | -